One subsystem of 376_genome (pavan-kumar-s/community_modelling), a genome-scale metabolic model of an organism or community that the file does not name: 8 reactions and 2 genes.

- ATP + Thymidine → H+ + ADP + dTMP in the cytosol. ATP:thymidine 5'-phosphotransferase (EC 2.7.1.145, 2.7.1.21, 2.7.1.75), encoded by NODE_1_1574924_1574334.
- 5-10-Methylenetetrahydrofolate + dUMP + FMNH2 ⇌ H+ + FMN + Tetrahydrofolate + dTMP in the cytosol. TMDSf (EC 2.1.1.45), encoded by NODE_7_164623_165414.
- H+ + H2O + Cytidine → NH3 + Uridine in the cytosol. Cytidine aminohydrolase (EC 3.5.4.5, 3.5.4.14), no gene assigned.
- H+ + H2O + Deoxycytidine → NH3 + Deoxyuridine in the cytosol. Deoxycytidine aminohydrolase (EC 3.5.4.5, 3.5.4.14), no gene assigned.
- ATP + Deoxyuridine → H+ + ADP + dUMP in the cytosol. ATP:deoxyuridine 5'-phosphotransferase (EC 2.7.1.145, 2.7.1.21, 2.7.1.75), encoded by NODE_1_1574924_1574334.
- 5-10-Methylenetetrahydrofolate + dUMP → Dihydrofolate + dTMP in the cytosol. 5,10-Methylenetetrahydrofolate:dUMP C-methyltransferase (EC 2.1.1.45), encoded by NODE_7_164623_165414.
- H+ + H2O + 5'-Deoxy-5-fluorocytidine → NH3 + Doxifluridine in the cytosol. 5'-deoxy-5-fluorocytidine aminohydrolase (EC 3.5.4.5, 3.5.4.14), no gene assigned.
- ATP + Floxuridine → ADP + 5-Fluorodeoxyuridine monophosphate in the cytosol. ATP:5-fluorodeoxyuridine 5'-phosphotransferase (EC 2.7.1.145, 2.7.1.21, 2.7.1.75), encoded by NODE_1_1574924_1574334.

Genes: NODE_1_1574924_1574334, NODE_7_164623_165414

Subsystem: pyrimidine deoxyribonucleosides salvage